A KEGG organism pathway
Organism: Bradyrhizobium sp. ORS 285 (Prokaryotes > Bacteria > Alphaproteobacteria > Bradyrhizobium)
Derived from the reference map by orthology, which does not show that the pathway is active here.

Reaction sequence 1:
1) CO2 + D-Ribulose 1,5-bisphosphate => 3-Phospho-D-glycerate. D-Ribulose 1,5-bisphosphate + CO2 + H2O <=> 2 3-Phospho-D-glycerate (R00024, EC 4.1.1.39). Catalysed by ribulose-bisphosphate carboxylase large chain: cbbL (BRAD285_5742); ribulose-bisphosphate carboxylase small chain: cbbS (BRAD285_5741).
2) 3-Phospho-D-glycerate <=> 3-Phospho-D-glyceroyl phosphate. ATP + 3-Phospho-D-glycerate <=> ADP + 3-Phospho-D-glyceroyl phosphate (R01512, EC 2.7.2.3). Catalysed by phosphoglycerate kinase: cbbK (BRAD285_0645).
3) 3-Phospho-D-glyceroyl phosphate <=> D-Glyceraldehyde 3-phosphate. D-Glyceraldehyde 3-phosphate + Orthophosphate + NAD+ <=> 3-Phospho-D-glyceroyl phosphate + NADH + H+ (R01061, EC 1.2.1.12). Catalysed by glyceraldehyde 3-phosphate dehydrogenase (phosphorylating): cbbG (BRAD285_0646).
4) D-Glyceraldehyde 3-phosphate <=> Glycerone phosphate (R01015, EC 5.3.1.1). Catalysed by triosephosphate isomerase (TIM): tpiA (BRAD285_3268).
5) D-Glyceraldehyde 3-phosphate + Glycerone phosphate <=> D-Fructose 1,6-bisphosphate. D-Fructose 1,6-bisphosphate <=> Glycerone phosphate + D-Glyceraldehyde 3-phosphate (R01068, EC 4.1.2.13). Catalysed by fructose-bisphosphate aldolase, class II: cbbA (BRAD285_0643), cbbA (BRAD285_5743).
6) D-Fructose 1,6-bisphosphate => D-Fructose 6-phosphate. D-Fructose 1,6-bisphosphate + H2O <=> D-Fructose 6-phosphate + Orthophosphate (R00762, EC 3.1.3.11). Catalysed by fructose-1,6-bisphosphatase I: cbbF (BRAD285_5746); fructose-1,6-bisphosphatase II / sedoheptulose-1,7-bisphosphatase: glpX (BRAD285_3752).
7) D-Fructose 6-phosphate + D-Glyceraldehyde 3-phosphate <=> D-Erythrose 4-phosphate + D-Xylulose 5-phosphate (R01067, EC 2.2.1.1). Catalysed by transketolase: cbbT (BRAD285_0648), BRAD285_2061, BRAD285_2062, cbbT (BRAD285_5744).
8) D-Erythrose 4-phosphate + Glycerone phosphate => Sedoheptulose 1,7-bisphosphate. Sedoheptulose 1,7-bisphosphate <=> Glycerone phosphate + D-Erythrose 4-phosphate (R01829, EC 4.1.2.13). Catalysed by fructose-bisphosphate aldolase, class II: cbbA.
9) From the product of step 7: D-Erythrose 4-phosphate + D-Fructose 6-phosphate <=> Sedoheptulose 7-phosphate + D-Glyceraldehyde 3-phosphate. Sedoheptulose 7-phosphate + D-Glyceraldehyde 3-phosphate <=> D-Erythrose 4-phosphate + D-Fructose 6-phosphate (R08575, EC 2.2.1.2). Catalysed by transaldolase / glucose-6-phosphate isomerase: BRAD285_1497.
10) From the product of step 8: Sedoheptulose 1,7-bisphosphate => Sedoheptulose 7-phosphate. Sedoheptulose 1,7-bisphosphate + H2O <=> Sedoheptulose 7-phosphate + Orthophosphate (R01845, EC 3.1.3.11, 3.1.3.37). Catalysed by fructose-1,6-bisphosphatase II / sedoheptulose-1,7-bisphosphatase: glpX.
11) Sedoheptulose 7-phosphate + D-Glyceraldehyde 3-phosphate <=> D-Ribose 5-phosphate + D-Xylulose 5-phosphate (R01641, EC 2.2.1.1). Catalysed by transketolase: cbbT, BRAD285_2061, BRAD285_2062.
12) D-Ribose 5-phosphate <=> D-Ribulose 5-phosphate (R01056, EC 5.3.1.6). Catalysed by ribose 5-phosphate isomerase A: rpiA (BRAD285_2540).
13) From the product of step 11: D-Xylulose 5-phosphate <=> D-Ribulose 5-phosphate. D-Ribulose 5-phosphate <=> D-Xylulose 5-phosphate (R01529, EC 5.1.3.1). Catalysed by ribulose-phosphate 3-epimerase: rpe (BRAD285_2578).
14) D-Ribulose 5-phosphate => D-Ribulose 1,5-bisphosphate. ATP + D-Ribulose 5-phosphate <=> ADP + D-Ribulose 1,5-bisphosphate (R01523, EC 2.7.1.19). Catalysed by phosphoribulokinase: cbbP (BRAD285_5745).

Reaction sequence 2:
1) beta-D-Glucose 6-phosphate => D-Glucono-1,5-lactone 6-phosphate. beta-D-Glucose 6-phosphate + NADP+ <=> D-Glucono-1,5-lactone 6-phosphate + NADPH + H+ (R02736, EC 1.1.1.363, 1.1.1.49). Catalysed by glucose-6-phosphate 1-dehydrogenase: zwf (BRAD285_1495). Alternatively: beta-D-Glucose 6-phosphate + NAD+ <=> D-Glucono-1,5-lactone 6-phosphate + NADH + H+ (R10907, EC 1.1.1.363). Catalysed by glucose-6-phosphate 1-dehydrogenase: zwf.
2) D-Glucono-1,5-lactone 6-phosphate => 6-Phospho-D-gluconate. D-Glucono-1,5-lactone 6-phosphate + H2O <=> 6-Phospho-D-gluconate (R02035, EC 3.1.1.31). Catalysed by 6-phosphogluconolactonase: BRAD285_1519.
3) 6-Phospho-D-gluconate => D-Ribulose 5-phosphate. 6-Phospho-D-gluconate + NADP+ <=> D-Ribulose 5-phosphate + CO2 + NADPH + H+ (R01528, EC 1.1.1.44). Catalysed by 6-phosphogluconate dehydrogenase: BRAD285_1496. Alternatively: 6-Phospho-D-gluconate + NAD+ <=> D-Ribulose 5-phosphate + CO2 + NADH + H+ (R10221, EC 1.1.1.343). Catalysed by 6-phosphogluconate dehydrogenase: BRAD285_1496.
4) D-Ribulose 5-phosphate <=> D-Xylulose 5-phosphate. Reaction R01529 (rpe), as in step 13 of reaction sequence 1.
5) From the product of step 3: D-Ribulose 5-phosphate <=> D-Ribose 5-phosphate. Reaction R01056 (rpiA), as in step 12 of reaction sequence 1.
6) D-Ribose 5-phosphate + D-Xylulose 5-phosphate <=> Sedoheptulose 7-phosphate + D-Glyceraldehyde 3-phosphate. Reaction R01641 (cbbT, BRAD285_2061, BRAD285_2062), as in step 11 of reaction sequence 1.
7) Sedoheptulose 7-phosphate + D-Glyceraldehyde 3-phosphate <=> D-Erythrose 4-phosphate + D-Fructose 6-phosphate. Reaction R08575 (BRAD285_1497), as in step 9 of reaction sequence 1.
8) D-Erythrose 4-phosphate + D-Xylulose 5-phosphate <=> D-Fructose 6-phosphate + D-Glyceraldehyde 3-phosphate. Reaction R01067 (cbbT, BRAD285_2061, BRAD285_2062), as in step 7 of reaction sequence 1.
9) D-Fructose 6-phosphate <=> alpha-D-Glucose 6-phosphate. alpha-D-Glucose 6-phosphate <=> D-Fructose 6-phosphate (R13199, EC 5.3.1.9). Catalysed by transaldolase / glucose-6-phosphate isomerase: BRAD285_1497.
10) alpha-D-Glucose 6-phosphate <=> beta-D-Glucose 6-phosphate (R02739, EC 5.3.1.9). Catalysed by transaldolase / glucose-6-phosphate isomerase: BRAD285_1497.

Reaction sequence 3:
1) alpha-D-Glucose => alpha-D-Glucose 6-phosphate. ATP + alpha-D-Glucose <=> ADP + alpha-D-Glucose 6-phosphate (R01786, EC 2.7.1.2). Catalysed by glucokinase: glk (BRAD285_5826).
2) alpha-D-Glucose 6-phosphate <=> D-Fructose 6-phosphate. Reaction R13199 (BRAD285_1497), as in step 9 of reaction sequence 2.
3) D-Fructose 6-phosphate => D-Fructose 1,6-bisphosphate. ATP + D-Fructose 6-phosphate <=> ADP + D-Fructose 1,6-bisphosphate (R00756, EC 2.7.1.11). Catalysed by 6-phosphofructokinase 2: BRAD285_5827.
4) D-Fructose 1,6-bisphosphate <=> Glycerone phosphate + D-Glyceraldehyde 3-phosphate. Reaction R01068 (cbbA), as in step 5 of reaction sequence 1.
5) Glycerone phosphate <=> D-Glyceraldehyde 3-phosphate. Reaction R01015 (tpiA), as in step 4 of reaction sequence 1.
6) D-Glyceraldehyde 3-phosphate <=> 3-Phospho-D-glyceroyl phosphate. Reaction R01061 (cbbG), as in step 3 of reaction sequence 1.
7) 3-Phospho-D-glyceroyl phosphate <=> 3-Phospho-D-glycerate. Reaction R01512 (cbbK), as in step 2 of reaction sequence 1.
8) 3-Phospho-D-glycerate <=> 2-Phospho-D-glycerate. 2-Phospho-D-glycerate <=> 3-Phospho-D-glycerate (R01518, EC 5.4.2.11). Catalysed by 2,3-bisphosphoglycerate-dependent phosphoglycerate mutase: gpmA (BRAD285_7431).
9) 2-Phospho-D-glycerate <=> Phosphoenolpyruvate. 2-Phospho-D-glycerate <=> Phosphoenolpyruvate + H2O (R00658, EC 4.2.1.11). Catalysed by enolase 1/2/3: eno (BRAD285_3282).
10) Phosphoenolpyruvate => Pyruvate. ATP + Pyruvate <=> ADP + Phosphoenolpyruvate (R00200, EC 2.7.1.40). Catalysed by pyruvate kinase: pyk (BRAD285_0715), ttuE (BRAD285_2145).

Reaction sequence 4:
1) Acetyl-CoA + Oxaloacetate <=> Citrate. Citrate + CoA <=> Acetyl-CoA + H2O + Oxaloacetate (R00351, EC 2.3.3.1). Catalysed by citrate synthase: BRAD285_0083, BRAD285_0084, gltA (BRAD285_3249).
2) Citrate => Isocitrate. Citrate <=> cis-Aconitate + H2O (R01325, EC 4.2.1.3). Catalysed by aconitate hydratase: acnA (BRAD285_7251). Then: Isocitrate <=> cis-Aconitate + H2O (R01900, EC 4.2.1.3). Catalysed by aconitate hydratase: acnA. Alternatively: Citrate <=> Isocitrate (R01324, EC 4.2.1.3). Catalysed by aconitate hydratase: acnA.
3) Isocitrate => 2-Oxoglutarate. Isocitrate + NADP+ <=> Oxalosuccinate + NADPH + H+ (R01899, EC 1.1.1.42). Catalysed by isocitrate dehydrogenase: icd (BRAD285_4572). Then: Oxalosuccinate <=> 2-Oxoglutarate + CO2 (R00268, EC 1.1.1.42). Catalysed by isocitrate dehydrogenase: icd. Alternatively: Isocitrate + NADP+ <=> 2-Oxoglutarate + CO2 + NADPH + H+ (R00267, EC 1.1.1.42). Catalysed by isocitrate dehydrogenase: icd.
4) 2-Oxoglutarate + Enzyme N6-(lipoyl)lysine => [Dihydrolipoyllysine-residue succinyltransferase] S-succinyldihydrolipoyllysine. 2-Oxoglutarate + Thiamin diphosphate <=> 3-Carboxy-1-hydroxypropyl-ThPP + CO2 (R00621, EC 1.2.4.2). Catalysed by 2-oxoglutarate dehydrogenase E1 component: sucA (BRAD285_7237). Then: 3-Carboxy-1-hydroxypropyl-ThPP + Enzyme N6-(lipoyl)lysine <=> [Dihydrolipoyllysine-residue succinyltransferase] S-succinyldihydrolipoyllysine + Thiamin diphosphate (R03316, EC 1.2.4.2). Catalysed by 2-oxoglutarate dehydrogenase E1 component: sucA. Alternatively: 2-Oxoglutarate + Enzyme N6-(lipoyl)lysine <=> [Dihydrolipoyllysine-residue succinyltransferase] S-succinyldihydrolipoyllysine + CO2 (R01700, EC 1.2.4.2). Catalysed by 2-oxoglutarate dehydrogenase E1 component: sucA.
5) [Dihydrolipoyllysine-residue succinyltransferase] S-succinyldihydrolipoyllysine => Succinyl-CoA + Enzyme N6-(dihydrolipoyl)lysine. Succinyl-CoA + Enzyme N6-(dihydrolipoyl)lysine <=> CoA + [Dihydrolipoyllysine-residue succinyltransferase] S-succinyldihydrolipoyllysine (R02570, EC 2.3.1.61). Catalysed by 2-oxoglutarate dehydrogenase E2 component (dihydrolipoamide succinyltransferase): sucB (BRAD285_7236).
6) Enzyme N6-(dihydrolipoyl)lysine => Enzyme N6-(lipoyl)lysine. Enzyme N6-(dihydrolipoyl)lysine + NAD+ <=> Enzyme N6-(lipoyl)lysine + NADH + H+ (R07618, EC 1.8.1.4). Catalysed by dihydrolipoyl dehydrogenase: lpD (BRAD285_3295), lpd (BRAD285_7233).
* Alternative to steps 4-5: 2-Oxoglutarate <=> Succinyl-CoA. 2 Reduced ferredoxin + Succinyl-CoA + CO2 + 2 H+ <=> 2 Oxidized ferredoxin + 2-Oxoglutarate + CoA (R01197, EC 1.2.7.11, 1.2.7.3). Catalysed by 2-oxoglutarate/2-oxoacid ferredoxin oxidoreductase subunit alpha: BRAD285_1507; 2-oxoglutarate/2-oxoacid ferredoxin oxidoreductase subunit beta: BRAD285_1506.
7) Succinyl-CoA <=> Succinate. ATP + Succinate + CoA <=> ADP + Orthophosphate + Succinyl-CoA (R00405, EC 6.2.1.5). Catalysed by succinyl-CoA synthetase alpha subunit: sucD (BRAD285_7238); succinyl-CoA synthetase beta subunit: sucC (BRAD285_7239). Alternatively: Succinyl-CoA + Acetate <=> Acetyl-CoA + Succinate (R10343, EC 2.8.3.18). Catalysed by succinyl-CoA:acetate CoA-transferase: BRAD285_4622.
8) Succinate <=> Fumarate. Quinone + Succinate <=> Hydroquinone + Fumarate (R02164, EC 1.3.5.1). Catalysed by succinate dehydrogenase flavoprotein subunit: sdhA (BRAD285_7521); succinate dehydrogenase iron-sulfur subunit: sdhB (BRAD285_0353), sdhB (BRAD285_7522); succinate dehydrogenase cytochrome b subunit: sdhC (BRAD285_7519); succinate dehydrogenase membrane anchor subunit: sdhD (BRAD285_7520).
9) Fumarate <=> (S)-Malate. (S)-Malate <=> Fumarate + H2O (R01082, EC 4.2.1.2). Catalysed by fumarate hydratase, class I: fumA (BRAD285_2229); fumarate hydratase, class II: fumC (BRAD285_1621).
10) (S)-Malate <=> Oxaloacetate. (S)-Malate + NAD+ <=> Oxaloacetate + NADH + H+ (R00342, EC 1.1.1.37). Catalysed by malate dehydrogenase: mdh (BRAD285_7240).

Reaction sequence 5:
1) Acetyl-CoA + Oxaloacetate <=> Citrate. Reaction R00351 (BRAD285_0083, BRAD285_0084, gltA), as in step 1 of reaction sequence 4.
2) Citrate => cis-Aconitate. Reaction R01325 (acnA), as in step 2 of reaction sequence 4.
3) cis-Aconitate => Isocitrate. Reaction R01900 (acnA), as in step 2 of reaction sequence 4.
4) Isocitrate => Glyoxylate. Isocitrate <=> Succinate + Glyoxylate (R00479, EC 4.1.3.1). Catalysed by isocitrate/methylisocitrate lyase: aceA (BRAD285_3635).
5) Acetyl-CoA + Glyoxylate <=> (S)-Malate. (S)-Malate + CoA <=> Acetyl-CoA + H2O + Glyoxylate (R00472, EC 2.3.3.9). Catalysed by malate synthase: glcB (BRAD285_0567).
6) (S)-Malate <=> Oxaloacetate. Reaction R00342 (mdh), as in step 10 of reaction sequence 4.

Reaction sequence 6:
1) Glycine + Lipoylprotein <=> [Protein]-S8-aminomethyldihydrolipoyllysine + CO2 (R03425, EC 1.4.4.2). Catalysed by glycine cleavage system P protein (glycine dehydrogenase): gcvP (BRAD285_2261).
2) [Protein]-S8-aminomethyldihydrolipoyllysine + Tetrahydrofolate <=> Dihydrolipoylprotein + 5,10-Methylenetetrahydrofolate + Ammonia (R04125, EC 2.1.2.10). Catalysed by glycine cleavage system T protein (aminomethyltransferase): gcvT (BRAD285_2263).
3) Dihydrolipoylprotein => Lipoylprotein. Dihydrolipoylprotein + NAD+ <=> Lipoylprotein + NADH + H+ (R03815, EC 1.8.1.4). Catalysed by dihydrolipoyl dehydrogenase: lpD, lpd.
4) From the substrate of step 2: Glycine + Tetrahydrofolate => Ammonia + 5,10-Methylenetetrahydrofolate. Glycine + Tetrahydrofolate + NAD+ <=> 5,10-Methylenetetrahydrofolate + Ammonia + CO2 + NADH + H+ (R01221, EC 1.4.1.27). Catalysed by glycine cleavage system P protein (glycine dehydrogenase): gcvP; dihydrolipoyl dehydrogenase: lpD, lpd; glycine cleavage system T protein (aminomethyltransferase): gcvT; glycine cleavage system H protein: gcvH (BRAD285_2262).

Reaction sequence 7:
1) 3-Phospho-D-glycerate => 3-Phosphonooxypyruvate. 3-Phospho-D-glycerate + NAD+ <=> 3-Phosphonooxypyruvate + NADH + H+ (R01513, EC 1.1.1.95). Catalysed by D-3-phosphoglycerate dehydrogenase / 2-oxoglutarate reductase: BRAD285_2314, BRAD285_2449, BRAD285_3511, BRAD285_3565, BRAD285_4814, serA (BRAD285_5536), serA (BRAD285_5913).
2) 3-Phosphonooxypyruvate => O-Phospho-L-serine. O-Phospho-L-serine + 2-Oxoglutarate <=> 3-Phosphonooxypyruvate + L-Glutamate (R04173, EC 2.6.1.52). Catalysed by phosphoserine aminotransferase: serC (BRAD285_5914).
3) O-Phospho-L-serine => L-Serine. O-Phospho-L-serine + H2O <=> L-Serine + Orthophosphate (R00582, EC 3.1.3.3). Catalysed by phosphoserine phosphatase: serB (BRAD285_1642).

Reaction sequence 8:
1) Propanoyl-CoA => (S)-Methylmalonyl-CoA. ATP + Propanoyl-CoA + HCO3- <=> ADP + Orthophosphate + (S)-Methylmalonyl-CoA (R01859, EC 6.4.1.3). Catalysed by propionyl-CoA carboxylase alpha subunit: accA1 (BRAD285_3146); propionyl-CoA carboxylase beta subunit: yqjD (BRAD285_3075).
2) (S)-Methylmalonyl-CoA => (R)-Methylmalonyl-CoA. (R)-Methylmalonyl-CoA <=> (S)-Methylmalonyl-CoA (R02765, EC 5.1.99.1). Catalysed by methylmalonyl-CoA/ethylmalonyl-CoA epimerase: Putative glyoxalase I family protein (BRAD285_4076).
3) (R)-Methylmalonyl-CoA <=> Succinyl-CoA (R00833, EC 5.4.99.2). Catalysed by methylmalonyl-CoA mutase: mutA (BRAD285_4651), mutB (BRAD285_4653).

Reaction sequence 9:
1) L-Serine => O-Acetyl-L-serine. L-Serine + Acetyl-CoA <=> O-Acetyl-L-serine + CoA (R00586, EC 2.3.1.30). Catalysed by serine O-acetyltransferase: cysE (BRAD285_1844), cysE (BRAD285_2682), srpH (BRAD285_3044), BRAD285_5166.
2) O-Acetyl-L-serine + Hydrogen sulfide => L-Cysteine. O-Acetyl-L-serine + Hydrogen sulfide <=> L-Cysteine + Acetate (R00897, EC 2.5.1.47). Catalysed by cysteine synthase: cysK (BRAD285_3398), cysB (BRAD285_3466), BRAD285_3727.

Reaction sequence 10:
1) (S)-Malate <=> Pyruvate + CO2. (S)-Malate + NADP+ <=> Pyruvate + CO2 + NADPH + H+ (R00216, EC 1.1.1.40). Catalysed by malate dehydrogenase (oxaloacetate-decarboxylating)(NADP+): BRAD285_1911, dme (BRAD285_3981).
2) Pyruvate => Phosphoenolpyruvate. ATP + Pyruvate + Orthophosphate <=> AMP + Phosphoenolpyruvate + Diphosphate (R00206, EC 2.7.9.1). Catalysed by pyruvate, orthophosphate dikinase: ppdK (BRAD285_5257).

Reaction sequence 11 (genes listed for only part of it):
1) Acetyl-CoA <=> Pyruvate. 2 Reduced ferredoxin + Acetyl-CoA + CO2 + 2 H+ <=> 2 Oxidized ferredoxin + Pyruvate + CoA (R01196, EC 1.2.7.11). Catalysed by 2-oxoglutarate/2-oxoacid ferredoxin oxidoreductase subunit alpha: BRAD285_1507; 2-oxoglutarate/2-oxoacid ferredoxin oxidoreductase subunit beta: BRAD285_1506.
2) Pyruvate => Phosphoenolpyruvate. ATP + Pyruvate + H2O <=> AMP + Phosphoenolpyruvate + Orthophosphate (R00199, EC 2.7.9.2). Catalysed by pyruvate, water dikinase: BRAD285_3009, BRAD285_3010, pps (BRAD285_5829). Alternatively: Reaction R00206 (ppdK), as in step 2 of reaction sequence 10.
3) Phosphoenolpyruvate => Oxaloacetate. Orthophosphate + Oxaloacetate <=> H2O + Phosphoenolpyruvate + CO2 (R00345, EC 4.1.1.31). Catalysed by phosphoenolpyruvate carboxylase: ppc (BRAD285_4757).
4) Oxaloacetate <=> (S)-Malate. Reaction R00342 (mdh), as in step 10 of reaction sequence 4.
5) (S)-Malate <=> Fumarate. Reaction R01082 (fumA, fumC), as in step 9 of reaction sequence 4.
6) Fumarate <=> Succinate. Reaction R02164 (sdhA, sdhB, sdhC, sdhD), as in step 8 of reaction sequence 4.
7) Succinate <=> Succinyl-CoA. Reaction R00405 (sucD, sucC), as in step 7 of reaction sequence 4.
8) Succinyl-CoA <=> 2-Oxoglutarate. Reaction R01197 (BRAD285_1507, BRAD285_1506), as in the alternative to steps 4-5 of reaction sequence 4.
9) 2-Oxoglutarate <=> Isocitrate. Reaction R00267 (icd), as in step 3 of reaction sequence 4.
10) Isocitrate => cis-Aconitate. Reaction R01900 (acnA), as in step 2 of reaction sequence 4.
11) cis-Aconitate => Citrate. Reaction R01325 (acnA), as in step 2 of reaction sequence 4.
12) Citrate => (3S)-Citryl-CoA. Reaction R01322. No gene is listed for this step.
13) (3S)-Citryl-CoA => Oxaloacetate + Acetyl-CoA. Reaction R00354. No gene is listed for this step.

Reaction sequence 12 (genes listed for only part of it):
1) D-Ribulose 1,5-bisphosphate => 2-Phosphoglycolate + 3-Phospho-D-glycerate. D-Ribulose 1,5-bisphosphate + Oxygen <=> 3-Phospho-D-glycerate + 2-Phosphoglycolate (R03140, EC 4.1.1.39). Catalysed by ribulose-bisphosphate carboxylase large chain: cbbL; ribulose-bisphosphate carboxylase small chain: cbbS.
2) 2-Phosphoglycolate => Glycolate. Reaction R01334. No gene is listed for this step.
3) Glycolate + Oxygen => Glyoxylate + Hydrogen peroxide. Reaction R00475. No gene is listed for this step.
4) Hydrogen peroxide => Oxygen. 2 Hydrogen peroxide <=> Oxygen + 2 H2O (R00009, EC 1.11.1.6). Catalysed by catalase: BRAD285_0880.
5) From the product of step 3: Glyoxylate + L-Glutamate => 2-Oxoglutarate + Glycine. Glycine + 2-Oxoglutarate <=> Glyoxylate + L-Glutamate (R00372, EC 2.6.1.44). Catalysed by alanine-glyoxylate transaminase / serine-glyoxylate transaminase / serine-pyruvate transaminase: BRAD285_1956, BRAD285_1957, putative Aminotransferase (BRAD285_7126).
* Alternative to step 5: Glyoxylate => Glycine. L-Alanine + Glyoxylate <=> Pyruvate + Glycine (R00369, EC 2.6.1.44). Catalysed by alanine-glyoxylate transaminase / serine-glyoxylate transaminase / serine-pyruvate transaminase: BRAD285_1956, BRAD285_1957, putative Aminotransferase.
6) Glycine => L-Serine. 5,10-Methylenetetrahydrofolate + Glycine + H2O <=> Tetrahydrofolate + L-Serine (R00945, EC 2.1.2.1). Catalysed by glycine hydroxymethyltransferase: glyA (BRAD285_4187).
7) L-Serine + Glyoxylate <=> Hydroxypyruvate + Glycine (R00588, EC 2.6.1.45). Catalysed by alanine-glyoxylate transaminase / serine-glyoxylate transaminase / serine-pyruvate transaminase: BRAD285_1956, BRAD285_1957, putative Aminotransferase.
8) Hydroxypyruvate => D-Glycerate. Reaction R01388 or R01392. No gene is listed for this step.
9) D-Glycerate => 3-Phospho-D-glycerate. Reaction R01514. No gene is listed for this step.
10) From the product of step 7: Glycine => Ammonia. Reaction R01221 (gcvP, lpD, lpd, gcvT, gcvH), as in step 4 of reaction sequence 6.

Reaction sequence 13 (genes listed for only part of it):
1) D-Gluconic acid => 2-Dehydro-3-deoxy-D-gluconate. Reaction R01538. No gene is listed for this step.
2) 2-Dehydro-3-deoxy-D-gluconate => 2-Dehydro-3-deoxy-6-phospho-D-gluconate. ATP + 2-Dehydro-3-deoxy-D-gluconate <=> ADP + 2-Dehydro-3-deoxy-6-phospho-D-gluconate (R01541, EC 2.7.1.45). Catalysed by 2-dehydro-3-deoxygluconokinase: kdgK (BRAD285_5480).
3) 2-Dehydro-3-deoxy-6-phospho-D-gluconate <=> D-Glyceraldehyde 3-phosphate + Pyruvate (R05605, EC 4.1.2.14). Catalysed by 2-dehydro-3-deoxyphosphogluconate aldolase / (4S)-4-hydroxy-2-oxoglutarate aldolase: eda (BRAD285_5479).
4) D-Glyceraldehyde 3-phosphate <=> 3-Phospho-D-glyceroyl phosphate. Reaction R01061 (cbbG), as in step 3 of reaction sequence 1.
5) 3-Phospho-D-glyceroyl phosphate <=> 3-Phospho-D-glycerate. Reaction R01512 (cbbK), as in step 2 of reaction sequence 1.

Further reactions:
* Acetyl-CoA => Malonyl-CoA. ATP + Acetyl-CoA + HCO3- <=> ADP + Orthophosphate + Malonyl-CoA (R00742, EC 6.4.1.2). Catalysed by acetyl-CoA carboxylase, biotin carboxylase subunit: accC (BRAD285_3835), BRAD285_5133; acetyl-CoA carboxylase carboxyl transferase subunit alpha: accA (BRAD285_0073); acetyl-CoA carboxylase carboxyl transferase subunit beta: accD (BRAD285_7352); acetyl-CoA carboxylase biotin carboxyl carrier protein: accB (BRAD285_3834), accB (BRAD285_5134).
* 3-Hydroxypropionyl-CoA => Propenoyl-CoA. 3-Hydroxypropionyl-CoA <=> Propenoyl-CoA + H2O (R03045, EC 4.2.1.17). Catalysed by 3-hydroxyacyl-CoA dehydrogenase / enoyl-CoA hydratase / 3-hydroxybutyryl-CoA epimerase: BRAD285_6793.
* 3-Methylfumaryl-CoA => (3S)-Citramalyl-CoA. 3-Methylfumaryl-CoA + H2O <=> (3S)-Citramalyl-CoA (R09282, EC 4.2.1.153). Catalysed by 3-methylfumaryl-CoA hydratase: BRAD285_0942.
* Crotonoyl-CoA <=> (S)-3-Hydroxybutanoyl-CoA. (S)-3-Hydroxybutanoyl-CoA <=> Crotonoyl-CoA + H2O (R03026, EC 4.2.1.150, 4.2.1.17). Catalysed by short-chain-enoyl-CoA hydratase: BRAD285_5952; 3-hydroxyacyl-CoA dehydrogenase / enoyl-CoA hydratase / 3-hydroxybutyryl-CoA epimerase: BRAD285_6793.
* (S)-3-Hydroxybutanoyl-CoA <=> Acetoacetyl-CoA. (S)-3-Hydroxybutanoyl-CoA + NAD+ <=> Acetoacetyl-CoA + NADH + H+ (R01975, EC 1.1.1.35). Catalysed by 3-hydroxyacyl-CoA dehydrogenase / enoyl-CoA hydratase / 3-hydroxybutyryl-CoA epimerase: BRAD285_6793; 3-hydroxyacyl-CoA dehydrogenase: pimF (BRAD285_0481).
* Acetoacetyl-CoA <=> Acetyl-CoA. 2 Acetyl-CoA <=> CoA + Acetoacetyl-CoA (R00238, EC 2.3.1.9). Catalysed by acetyl-CoA C-acetyltransferase: phbA (BRAD285_0028), BRAD285_0425, pimB (BRAD285_0484), BRAD285_2854, atoB (BRAD285_2869), BRAD285_3090, BRAD285_4775, BRAD285_4950, BRAD285_6794.
* Acetoacetyl-CoA <=> (R)-3-Hydroxybutanoyl-CoA. (R)-3-Hydroxybutanoyl-CoA + NADP+ <=> Acetoacetyl-CoA + NADPH + H+ (R01977, EC 1.1.1.36). Catalysed by acetoacetyl-CoA reductase: phbB (BRAD285_0029).
* (2S)-Ethylmalonyl-CoA <=> (2R)-Ethylmalonyl-CoA (R09979, EC 5.1.99.1). Catalysed by methylmalonyl-CoA/ethylmalonyl-CoA epimerase: Putative glyoxalase I family protein.
* D-Glycerate => 2-Phospho-D-glycerate. D-Glycerate + ATP <=> 2-Phospho-D-glycerate + ADP (R08572, EC 2.7.1.165). Catalysed by glycerate 2-kinase: Putative hydroxypyruvate reductase (BRAD285_0471).
* Acetate <=> Acetyl phosphate. ATP + Acetate <=> ADP + Acetyl phosphate (R00315, EC 2.7.2.1). Catalysed by acetate kinase: tdcD (BRAD285_5423).
* Acetate => Acetyl-CoA. ATP + Acetate + CoA <=> AMP + Diphosphate + Acetyl-CoA (R00235, EC 6.2.1.1). Catalysed by acetyl-CoA synthetase: BRAD285_0807, BRAD285_2876, acsA (BRAD285_7302).
* 10-Formyltetrahydrofolate => 5,10-Methenyltetrahydrofolate. 5,10-Methenyltetrahydrofolate + H2O <=> 10-Formyltetrahydrofolate + H+ (R01655, EC 3.5.4.9). Catalysed by methylenetetrahydrofolate dehydrogenase (NADP+) / methenyltetrahydrofolate cyclohydrolase: folD (BRAD285_7562).
* 5,10-Methenyltetrahydrofolate => 5,10-Methylenetetrahydrofolate. 5,10-Methylenetetrahydrofolate + NADP+ <=> 5,10-Methenyltetrahydrofolate + NADPH (R01220, EC 1.5.1.5). Catalysed by methylenetetrahydrofolate dehydrogenase (NADP+) / methenyltetrahydrofolate cyclohydrolase: folD.
* 5,10-Methylenetetrahydrofolate => 5-Methyltetrahydrofolate. 5-Methyltetrahydrofolate + NAD+ <=> 5,10-Methylenetetrahydrofolate + NADH + H+ (R07168, EC 1.5.1.54). Catalysed by methylenetetrahydrofolate reductase (NADH): metF (BRAD285_0498).
* 3-Oxopropanoate => Acetyl-CoA. 3-Oxopropanoate + CoA + NAD+ <=> Acetyl-CoA + CO2 + NADH + H+ (R00705, EC 1.2.1.18, 1.2.1.27). Catalysed by malonate-semialdehyde dehydrogenase (acetylating) / methylmalonate-semialdehyde dehydrogenase: mmsA (BRAD285_2872).
* 3-Oxopropanoate => Acetyl-CoA. 3-Oxopropanoate + CoA + NADP+ <=> Acetyl-CoA + CO2 + NADPH + H+ (R00706, EC 1.2.1.18). Catalysed by malonate-semialdehyde dehydrogenase (acetylating) / methylmalonate-semialdehyde dehydrogenase: mmsA.
* Oxaloacetate => Phosphoenolpyruvate. ATP + Oxaloacetate <=> ADP + Phosphoenolpyruvate + CO2 (R00341, EC 4.1.1.49). Catalysed by phosphoenolpyruvate carboxykinase (ATP): pckA (BRAD285_0237).
* D-Ribose 5-phosphate <=> 5-Phospho-alpha-D-ribose 1-diphosphate. ATP + D-Ribose 5-phosphate <=> AMP + 5-Phospho-alpha-D-ribose 1-diphosphate (R01049, EC 2.7.6.1). Catalysed by ribose-phosphate pyrophosphokinase: prs (BRAD285_5967).
* 2-Oxoglutarate <=> L-Glutamate. L-Glutamate + NADP+ + H2O <=> 2-Oxoglutarate + Ammonia + NADPH + H+ (R00248, EC 1.4.1.3). Catalysed by glutamate dehydrogenase (NAD(P)+): gdh (BRAD285_4857).
* (Z)-But-2-ene-1,2,3-tricarboxylate <=> (2S,3R)-3-Hydroxybutane-1,2,3-tricarboxylate. (2S,3R)-3-Hydroxybutane-1,2,3-tricarboxylate <=> (Z)-But-2-ene-1,2,3-tricarboxylate + H2O (R04425, EC 4.2.1.99). Catalysed by aconitate hydratase A / 2-methylisocitrate dehydratase: acnA.
* Pyruvate => Acetyl-CoA. Pyruvate + CoA + NAD+ <=> Acetyl-CoA + CO2 + NADH + H+ (R00209, EC 1.2.1.104). Catalysed by pyruvate dehydrogenase E1 component subunit alpha: pdhA (BRAD285_3291); pyruvate dehydrogenase E1 component subunit beta: pdhB (BRAD285_3292); pyruvate dehydrogenase E1 component: BRAD285_4866; dihydrolipoyl dehydrogenase: lpD, lpd; pyruvate dehydrogenase E2 component (dihydrolipoyllysine-residue acetyltransferase): pdhC (BRAD285_3294).
* (S)-3-Hydroxybutanoyl-CoA <=> Acetoacetyl-CoA. (S)-3-Hydroxybutanoyl-CoA + NADP+ <=> Acetoacetyl-CoA + NADPH + H+ (R01976, EC 1.1.1.157). Catalysed by 3-hydroxybutyryl-CoA dehydrogenase: hbdA (BRAD285_3896), BRAD285_5027, hbdA (BRAD285_6400).
* 2-Oxoglutarate => Succinyl-CoA. 2-Oxoglutarate + CoA + NAD+ <=> Succinyl-CoA + CO2 + NADH + H+ (R08549, EC 1.2.1.105). Catalysed by 2-oxoglutarate dehydrogenase E1 component: sucA; dihydrolipoyl dehydrogenase: lpD, lpd; 2-oxoglutarate dehydrogenase E2 component (dihydrolipoamide succinyltransferase): sucB.
* alpha-D-Glucose 6-phosphate <=> beta-D-Fructose 6-phosphate (R02740, EC 5.3.1.9). Catalysed by transaldolase / glucose-6-phosphate isomerase: BRAD285_1497.
* L-Serine => Ammonia + Pyruvate. L-Serine <=> Pyruvate + Ammonia (R00220, EC 4.3.1.19). Catalysed by threonine dehydratase: BRAD285_1645, tdcB (BRAD285_2147), BRAD285_3765.
* Formate => CO2. Formate + NAD+ <=> H+ + CO2 + NADH (R00519, EC 1.17.1.9). Catalysed by formate dehydrogenase major subunit: fdsA (BRAD285_2268); formate dehydrogenase iron-sulfur subunit: fdsB (BRAD285_2269); formate dehydrogenase subunit delta: fdsD (BRAD285_2266); formate dehydrogenase subunit gamma: fdsG (BRAD285_2270).
* D-Gluconic acid => 6-Phospho-D-gluconate. ATP + D-Gluconic acid <=> ADP + 6-Phospho-D-gluconate (R01737, EC 2.7.1.12). Catalysed by gluconokinase: BRAD285_1494.
* Formaldehyde => Formate. S-Formylglutathione + H2O <=> Formate + Glutathione (R00527, EC 3.1.2.12). Catalysed by S-formylglutathione hydrolase: fghA (BRAD285_1774).
* Formaldehyde => Formate. Glutathione + Formaldehyde <=> S-(Hydroxymethyl)glutathione (R06982, EC 4.4.1.22). Catalysed by S-(hydroxymethyl)glutathione synthase: gfa (BRAD285_1746).
* Formaldehyde => Formate. S-(Hydroxymethyl)glutathione + NAD+ <=> S-Formylglutathione + NADH + H+ (R06983, EC 1.1.1.284). Catalysed by S-(hydroxymethyl)glutathione dehydrogenase / alcohol dehydrogenase: adh (BRAD285_0416), adhC (BRAD285_1747), BRAD285_2060.
* Formamide => Formate + Ammonia. Formamide + H2O <=> Formate + Ammonia (R00524, EC 3.5.1.49). Catalysed by formamidase: fmdA (BRAD285_7028), amiF (BRAD285_7717).
* Links beta-D-Glucose and D-Glucono-1,5-lactone. beta-D-Glucose + NAD+ <=> D-Glucono-1,5-lactone + NADH + H+ (R01520, EC 1.1.1.47). Catalysed by glucose 1-dehydrogenase: BRAD285_0897.
* D-Glucono-1,5-lactone => D-Gluconic acid. D-Glucono-1,5-lactone + H2O <=> D-Gluconic acid (R01519, EC 3.1.1.17). Catalysed by gluconolactonase: BRAD285_1543, BRAD285_2486, BRAD285_3508, BRAD285_4754, BRAD285_4864, BRAD285_5841.
* Links beta-D-Glucose and D-Glucono-1,5-lactone. beta-D-Glucose + NADP+ <=> D-Glucono-1,5-lactone + NADPH + H+ (R01521, EC 1.1.1.47). Catalysed by glucose 1-dehydrogenase: BRAD285_0897.

Name of this pathway: Carbon metabolism - Bradyrhizobium sp. ORS 285
KEGG pathway bro01200
Class: Pathway map

Carbon metabolism is the most basic aspect of life. This map presents an overall view of central carbon metabolism, where the number of carbons is shown for each compound denoted by a circle, excluding a cofactor (CoA, CoM, THF, or THMPT) that is replaced by an asterisk. The map contains carbon utilization pathways of glycolysis (map00010), pentose phosphate pathway (map00030), and citrate cycle (map00020), and six known carbon fixation pathways (map00710 and map00720) as well as some pathways of methane metabolism (map00680). The six carbon fixation pathways are: (1) reductive pentose phosphate cycle (Calvin cycle) in plants and cyanobacteria that perform oxygenic photosynthesis, (2) reductive citrate cycle in photosynthetic green sulfur bacteria and some chemolithoautotrophs, (3) 3-hydroxypropionate bi-cycle in photosynthetic green nonsulfur bacteria, two variants of 4-hydroxybutyrate pathways in Crenarchaeota called (4) hydroxypropionate-hydroxybutyrate cycle and (5) dicarboxylate-hydroxybutyrate cycle, and (6) reductive acetyl-CoA pathway in methanogenic bacteria.

Modules complete in this genome:
* Serine biosynthesis, glycerate-3P => serine (M00020)
* Cysteine biosynthesis, serine => cysteine (M00021)
* Citrate cycle, first carbon oxidation, oxaloacetate => 2-oxoglutarate (M00010)
* Citrate cycle, second carbon oxidation, 2-oxoglutarate => oxaloacetate (M00011)
* Glyoxylate cycle (M00012)
* Glycolysis, core module involving three-carbon compounds (M00002)
* Pentose phosphate pathway (Pentose phosphate cycle) (M00004)
* PRPP biosynthesis, ribose-5P => PRPP (M00005)
* Pentose phosphate pathway, oxidative phase, glucose-6P => ribulose-5P (M00006)
* Glycolysis (Embden-Meyerhof pathway), glucose => pyruvate (M00001)
* Pentose phosphate pathway, non-oxidative phase, fructose-6P => ribose-5P (M00007)
* Citrate cycle (TCA cycle, Krebs cycle) (M00009)
* Propanoyl-CoA metabolism, propanoyl-CoA => succinyl-CoA (M00741)
* Glycine cleavage system (M00621)
* CAM (Crassulacean acid metabolism), dark (M00168)
* Pyruvate oxidation, pyruvate => acetyl-CoA (M00307)
* Reductive pentose phosphate cycle (Calvin cycle) (M00165)
* CAM (Crassulacean acid metabolism), light (M00169)
